tarmodelspombe (hongzhonglu/AlphaGEM): Transport [c, ce]
Organism: an organism or community that the file does not name
31 reactions and 6 genes.

- (1->3)-beta-D-glucan [ce] <=> (1->3)-beta-D-glucan [cytosol]. (1->3)-beta-D-glucan transport, no gene assigned.
- ATP [cytosol] <=> ATP [ce]. ATP transport, cytoplasm-cell envelope, no gene assigned.
- ADP [cytosol] <=> ADP [ce]. ADP transport, cytoplasm-cell envelope, no gene assigned.
- H+ [cytosol] <=> H+ [ce]. H+ transport, cytoplasm-cell envelope, no gene assigned.
- phosphate [cytosol] <=> phosphate [ce]. phosphate transport, cytoplasm-cell envelope, encoded by Q09852 or Q9C101 or Q9P6J9 or Q9Y7Q9 or O42885.
- sn-glycero-3-phosphocholine [ce] <=> sn-glycero-3-phosphocholine [cytosol]. sn-glycero-3-phosphocholine transport, cell envelope-cytoplasm, encoded by O94342.
- 1-(sn-glycero-3-phospho)-1D-myo-inositol [ce] <=> 1-(sn-glycero-3-phospho)-1D-myo-inositol [cytosol]. 1-(sn-glycero-3-phospho)-1D-myo-inositol transport, cell envelope-cytoplasm, encoded by O94342.
- palmitate [ce] <=> palmitate [cytosol]. palmitate transport, cell envelope-cytoplasm, no gene assigned.
- palmitoleate [ce] <=> palmitoleate [cytosol]. palmitoleate transport, cell envelope-cytoplasm, no gene assigned.
- stearate [ce] <=> stearate [cytosol]. stearate transport, cell envelope-cytoplasm, no gene assigned.
- oleate [ce] <=> oleate [cytosol]. oleate transport, cell envelope-cytoplasm, no gene assigned.
- icosanoyl-CoA [ce] <=> icosanoyl-CoA [cytosol]. icosanoyl-CoA transport, cell envelope-cytoplasm, no gene assigned.
- docosanoyl-CoA [ce] <=> docosanoyl-CoA [cytosol]. docosanoyl-CoA transport, cell envelope-cytoplasm, no gene assigned.
- tetracosanoyl-CoA [ce] <=> tetracosanoyl-CoA [cytosol]. tetracosanoyl-CoA transport, cell envelope-cytoplasm, no gene assigned.
- hexacosanoyl-CoA [ce] <=> hexacosanoyl-CoA [cytosol]. hexacosanoyl-CoA transport, cell envelope-cytoplasm, no gene assigned.
- 1-phosphatidyl-1D-myo-inositol 4,5-bisphosphate (1-16:0, 2-16:1) [ce] <=> 1-phosphatidyl-1D-myo-inositol 4,5-bisphosphate (1-16:0, 2-16:1) [cytosol]. 1-phosphatidyl-1D-myo-inositol 4,5-bisphosphate (1-16:0, 2-16:1) transport, cell envelope-cytoplasm, no gene assigned.
- 1-phosphatidyl-1D-myo-inositol 4,5-bisphosphate (1-16:1, 2-16:1) [ce] <=> 1-phosphatidyl-1D-myo-inositol 4,5-bisphosphate (1-16:1, 2-16:1) [cytosol]. 1-phosphatidyl-1D-myo-inositol 4,5-bisphosphate (1-16:1, 2-16:1) transport, cell envelope-cytoplasm, no gene assigned.
- 1-phosphatidyl-1D-myo-inositol 4,5-bisphosphate (1-18:0, 2-16:1) [ce] <=> 1-phosphatidyl-1D-myo-inositol 4,5-bisphosphate (1-18:0, 2-16:1) [cytosol]. 1-phosphatidyl-1D-myo-inositol 4,5-bisphosphate (1-18:0, 2-16:1) transport, cell envelope-cytoplasm, no gene assigned.
- 1-phosphatidyl-1D-myo-inositol 4,5-bisphosphate (1-18:1, 2-16:1) [ce] <=> 1-phosphatidyl-1D-myo-inositol 4,5-bisphosphate (1-18:1, 2-16:1) [cytosol]. 1-phosphatidyl-1D-myo-inositol 4,5-bisphosphate (1-18:1, 2-16:1) transport, cell envelope-cytoplasm, no gene assigned.
- 1-phosphatidyl-1D-myo-inositol 4,5-bisphosphate (1-16:0, 2-18:1) [ce] <=> 1-phosphatidyl-1D-myo-inositol 4,5-bisphosphate (1-16:0, 2-18:1) [cytosol]. 1-phosphatidyl-1D-myo-inositol 4,5-bisphosphate (1-16:0, 2-18:1) transport, cell envelope-cytoplasm, no gene assigned.
- 1-phosphatidyl-1D-myo-inositol 4,5-bisphosphate (1-16:1, 2-18:1) [ce] <=> 1-phosphatidyl-1D-myo-inositol 4,5-bisphosphate (1-16:1, 2-18:1) [cytosol]. 1-phosphatidyl-1D-myo-inositol 4,5-bisphosphate (1-16:1, 2-18:1) transport, cell envelope-cytoplasm, no gene assigned.
- 1-phosphatidyl-1D-myo-inositol 4,5-bisphosphate (1-18:0, 2-18:1) [ce] <=> 1-phosphatidyl-1D-myo-inositol 4,5-bisphosphate (1-18:0, 2-18:1) [cytosol]. 1-phosphatidyl-1D-myo-inositol 4,5-bisphosphate (1-18:0, 2-18:1) transport, cell envelope-cytoplasm, no gene assigned.
- 1-phosphatidyl-1D-myo-inositol 4,5-bisphosphate (1-18:1, 2-18:1) [ce] <=> 1-phosphatidyl-1D-myo-inositol 4,5-bisphosphate (1-18:1, 2-18:1) [cytosol]. 1-phosphatidyl-1D-myo-inositol 4,5-bisphosphate (1-18:1, 2-18:1) transport, cell envelope-cytoplasm, no gene assigned.
- 1-phosphatidyl-1D-myo-inositol 4-phosphate (1-16:0, 2-16:1) [ce] <=> 1-phosphatidyl-1D-myo-inositol 4-phosphate (1-16:0, 2-16:1) [cytosol]. 1-phosphatidyl-1D-myo-inositol 4-phosphate (1-16:0, 2-16:1) transport, cell envelope-cytoplasm, no gene assigned.
- 1-phosphatidyl-1D-myo-inositol 4-phosphate (1-16:1, 2-16:1) [ce] <=> 1-phosphatidyl-1D-myo-inositol 4-phosphate (1-16:1, 2-16:1) [cytosol]. 1-phosphatidyl-1D-myo-inositol 4-phosphate (1-16:1, 2-16:1) transport, cell envelope-cytoplasm, no gene assigned.
- 1-phosphatidyl-1D-myo-inositol 4-phosphate (1-18:0, 2-16:1) [ce] <=> 1-phosphatidyl-1D-myo-inositol 4-phosphate (1-18:0, 2-16:1) [cytosol]. 1-phosphatidyl-1D-myo-inositol 4-phosphate (1-18:0, 2-16:1) transport, cell envelope-cytoplasm, no gene assigned.
- 1-phosphatidyl-1D-myo-inositol 4-phosphate (1-18:1, 2-16:1) [ce] <=> 1-phosphatidyl-1D-myo-inositol 4-phosphate (1-18:1, 2-16:1) [cytosol]. 1-phosphatidyl-1D-myo-inositol 4-phosphate (1-18:1, 2-16:1) transport, cell envelope-cytoplasm, no gene assigned.
- 1-phosphatidyl-1D-myo-inositol 4-phosphate (1-16:0, 2-18:1) [ce] <=> 1-phosphatidyl-1D-myo-inositol 4-phosphate (1-16:0, 2-18:1) [cytosol]. 1-phosphatidyl-1D-myo-inositol 4-phosphate (1-16:0, 2-18:1) transport, cell envelope-cytoplasm, no gene assigned.
- 1-phosphatidyl-1D-myo-inositol 4-phosphate (1-16:1, 2-18:1) [ce] <=> 1-phosphatidyl-1D-myo-inositol 4-phosphate (1-16:1, 2-18:1) [cytosol]. 1-phosphatidyl-1D-myo-inositol 4-phosphate (1-16:1, 2-18:1) transport, cell envelope-cytoplasm, no gene assigned.
- 1-phosphatidyl-1D-myo-inositol 4-phosphate (1-18:0, 2-18:1) [ce] <=> 1-phosphatidyl-1D-myo-inositol 4-phosphate (1-18:0, 2-18:1) [cytosol]. 1-phosphatidyl-1D-myo-inositol 4-phosphate (1-18:0, 2-18:1) transport, cell envelope-cytoplasm, no gene assigned.
- 1-phosphatidyl-1D-myo-inositol 4-phosphate (1-18:1, 2-18:1) [ce] <=> 1-phosphatidyl-1D-myo-inositol 4-phosphate (1-18:1, 2-18:1) [cytosol]. 1-phosphatidyl-1D-myo-inositol 4-phosphate (1-18:1, 2-18:1) transport, cell envelope-cytoplasm, no gene assigned.

Genes: Q09852, Q9C101, Q9P6J9, Q9Y7Q9, O42885, O94342